Model Exported from COBRA Toolbox (hongzhonglu/yeast_GEM_multi_omics_analysis): Biosynthesis of unsaturated fatty acids
Organism: Saccharomyces cerevisiae S288C
22 reactions and 9 genes.

- H2O + stearoyl-CoA => CoA + H+ + stearate in the cytoplasm. peroxisomal acyl-CoA thioesterase, encoded by TES1.
- H+ + NADPH + trans-but-2-enoyl-ACP => NADP(+) + butanoyl-ACP in the cytoplasm. enoyl-ACP reductase (butanoyl-ACP), encoded by ETR1.
- H+ + NADPH + trans-hex-2-enoyl-ACP => NADP(+) + hexanoyl-ACP in the cytoplasm. enoyl-ACP reductase (hexanoyl-ACP), encoded by ETR1.
- H+ + NADPH + trans-oct-2-enoyl-ACP => NADP(+) + octanoyl-ACP in the cytoplasm. enoyl-ACP reductase (octanoyl-ACP), encoded by ETR1.
- lauroyl-CoA + malonyl-CoA + H+ => CO2 + CoA + 3-oxotetradecanoyl-CoA in the cytoplasm. elongase I (3-oxotetradecanoyl-CoA), encoded by ELO1.
- H+ + 3-oxotetradecanoyl-CoA + NADPH => NADP(+) + (S)-3-hydroxytetradecanoyl-CoA in the cytoplasm. B-ketoacyl-CoA reductase ((S)-3-hydroxytetradecanoyl-CoA), encoded by IFA38.
- malonyl-CoA + H+ + myristoyl-CoA => CO2 + CoA + 3-oxopalmitoyl-CoA in the cytoplasm. elongase I (3-oxopalmitoyl-CoA), encoded by ELO1.
- H+ + 3-oxopalmitoyl-CoA + NADPH => NADP(+) + (S)-3-hydroxypalmitoyl-CoA in the cytoplasm. B-ketoacyl-CoA reductase ((S)-3-hydroxypalmitoyl-CoA), encoded by IFA38.
- malonyl-CoA + H+ + icosanoyl-CoA => CO2 + CoA + 3-oxodocosanoyl-CoA in the cytoplasm. elongase II or III (3-oxodocosanoyl-CoA), encoded by ELO2 or ELO3.
- H+ + 3-oxodocosanoyl-CoA + NADPH => NADP(+) + 3-hydroxydocosanoyl-CoA in the cytoplasm. B-ketoacyl-CoA reductase (3-hydroxydocosanoyl-CoA), encoded by IFA38.
- 3-hydroxydocosanoyl-CoA <=> H2O + trans-docos-2-enoyl-CoA in the cytoplasm. B-hydroxyacyl-CoA dehydratase (trans-docos-2-enoyl-CoA), encoded by PHS1.
- H+ + NADPH + trans-docos-2-enoyl-CoA => docosanoyl-CoA + NADP(+) in the cytoplasm. trans-2-enoyl-CoA reductase (n-C22:0CoA), encoded by TSC13.
- malonyl-CoA + H+ + docosanoyl-CoA => CO2 + CoA + 3-oxotetracosanoyl-CoA in the cytoplasm. elongase II or III (3-oxotetracosanoyl-CoA), encoded by ELO2 or ELO3.
- H+ + 3-oxotetracosanoyl-CoA + NADPH => NADP(+) + 3-hydroxytetracosanoyl-CoA in the cytoplasm. B-ketoacyl-CoA reductase (3-hydroxytetracosanoyl-CoA), encoded by IFA38. MetaNetX ID curated (PR #220)
- 3-hydroxytetracosanoyl-CoA => H2O + trans-tetracos-2-enoyl-CoA in the cytoplasm. B-hydroxyacyl-CoA dehydratase (trans-tetracos-2-enoyl-CoA), encoded by PHS1. MetaNetX ID curated (PR #220) | rxnDirection curated (PR #227)
- H+ + NADPH + trans-tetracos-2-enoyl-CoA => tetracosanoyl-CoA + NADP(+) in the cytoplasm. trans-2-enoyl-CoA reductase (n-C24:0CoA), encoded by TSC13.
- H+ + 3-oxooctadecanoyl-CoA + NADPH => NADP(+) + 3-hydroxyoctadecanoyl-CoA in the cytoplasm. B-ketoacyl-CoA reductase (3-hydroxyoctadecanoyl-CoA), encoded by IFA38.
- H+ + 3-oxoicosanoyl-CoA + NADPH => NADP(+) + 3-hydroxyicosanoyl-CoA in the cytoplasm. B-ketoacyl-CoA reductase (3-hydroxyicosanoyl-CoA), encoded by IFA38.
- H+ + 3-oxohexacosanoyl-CoA + NADPH => NADP(+) + (S)-3-hydroxyhexacosanoyl-CoA in the cytoplasm. B-ketoacyl-CoA reductase ((S)-3-hydroxyhexacosanoyl-CoA), encoded by IFA38.
- H+ + palmitoyl-CoA + oxygen + NADH => 2 H2O + palmitoleoyl-CoA(4-) + NAD in the cytoplasm. palmitoyl-CoA desaturase (n-C16:0CoA -> n-C16:1CoA), ER membrane, encoded by OLE1.
- H+ + stearoyl-CoA + oxygen + NADH => 2 H2O + NAD + oleoyl-CoA in the cytoplasm. stearoyl-CoA desaturase (n-C18:0CoA -> n-C18:1CoA), ER membrane, encoded by OLE1.
- H2O + trans-2,cis-9-octadecadienoyl-CoA => CoA + H+ + (9Z,12Z)-octadecadienoate in the cytoplasm. palmitoyl-CoA hydrolase, no gene assigned. metabolites observed in metabolomics data (PR #156)

Genes: TES1, ETR1, ELO1, ELO2, ELO3, IFA38, PHS1, TSC13, OLE1